Purine synthesis in Bacillus atrophaeus ATCC 49822 1
Subsystem of AGORA2 Bacillus atrophaeus ATCC 49822 1, a genome-scale metabolic model of Bacillus atrophaeus ATCC 49822 1, version 2.01. It holds 12 reactions and 14 genes.

- N6-(1,2-Dicarboxyethyl)-AMP <-> AMP + Fumarate in the cytosol. adenylsuccinate lyase (EC 4.3.2.2), encoded by 743710.3.peg.3182. Rhea 16856; KEGG R01083; MetaNetX MNXR95493.
- (S)-2-[5-Amino-1-(5-phospho-D-ribosyl)imidazole-4-carboxamido]succinate <-> 5-Amino-1-(5-Phospho-D-ribosyl)imidazole-4-carboxamide + Fumarate in the cytosol. adenylosuccinate lyase (EC 4.3.2.2), encoded by 743710.3.peg.3182. MetaNetX MNXR95494.
- 10-Formyltetrahydrofolate + 5-Amino-1-(5-Phospho-D-ribosyl)imidazole-4-carboxamide <-> 5-Formamido-1-(5-phospho-D-ribosyl)imidazole-4-carboxamide + 5,6,7,8-Tetrahydrofolate in the cytosol. Phosphoribosylaminoimidazolecarboxamide Formyltransferase (EC 2.1.2.3), encoded by 743710.3.3190_12.peg. Rhea 22195; KEGG R04560; MetaNetX MNXR95639.
- Water + IMP <-> 5-Formamido-1-(5-phospho-D-ribosyl)imidazole-4-carboxamide in the cytosol. IMP Cyclohydrolase (EC 2.1.2.3, 3.5.4.10), encoded by 743710.3.3190_12.peg. Rhea 18448; KEGG R01127; MetaNetX MNXR100783.
- L-glutamine + Water + 5-Phospho-alpha-D-ribose 1-diphosphate -> L-glutamate + Diphosphate + 5-Phospho-beta-D-ribosylamine in the cytosol. Glutamine Phosphoribosyldiphosphate Amidotransferase (EC 2.4.2.14), encoded by 743710.3.3187.peg. Rhea 14908; KEGG R01072; MetaNetX MNXR100287.
- ATP + Glycine + 5-Phospho-beta-D-ribosylamine -> ADP + N1-(5-Phospho-D-ribosyl)glycinamide + proton + hydrogenphosphate in the cytosol. phosphoribosylglycinamide synthetase (EC 6.3.4.13), encoded by 743710.3.3191.peg. MetaNetX MNXR69784.
- 10-Formyltetrahydrofolate + N1-(5-Phospho-D-ribosyl)glycinamide -> N2-Formyl-N1-(5-phospho-D-ribosyl)glycinamide + proton + 5,6,7,8-Tetrahydrofolate in the cytosol. phosphoribosylglycinamide formyltransferase, irreversible (EC 2.1.2.2), encoded by 743710.3.2977_4.peg or 743710.3.3189_3.peg. MetaNetX MNXR2551.
- ATP + N2-Formyl-N1-(5-phospho-D-ribosyl)glycinamide + L-glutamine + Water -> ADP + 2-(Formamido)-N1-(5-phospho-D-ribosyl)acetamidine + L-glutamate + proton + hydrogenphosphate in the cytosol. Phosphoribosylformylglycinamidine Synthase (EC 6.3.5.3), encoded by 743710.3.3184_7.peg or 743710.3.3185_6.peg or 743710.3.3186_5.peg. MetaNetX MNXR103165.
- ATP + 2-(Formamido)-N1-(5-phospho-D-ribosyl)acetamidine -> ADP + 5-amino-1-(5-phospho-D-ribosyl)imidazole + 2 proton + hydrogenphosphate in the cytosol. phosphoribosylaminoimidazole synthase (EC 6.3.3.1), encoded by 743710.3.3188_8.peg. MetaNetX MNXR103157.
- 5-amino-1-(5-phospho-D-ribosyl)imidazole + ATP + Bicarbonate -> 5-amino-1-(5-phospho-D-ribosyl)imidazole-4-carboxylate + ADP + proton + hydrogenphosphate in the cytosol. Phosphoribosylaminoimidazole carboxylase (EC 4.1.1.21), encoded by 743710.3.3180_22.peg or 743710.3.3181_9.peg. MetaNetX MNXR79878.
- 5-amino-1-(5-phospho-D-ribosyl)imidazole-4-carboxylate + L-aspartate + ATP -> (S)-2-[5-Amino-1-(5-phospho-D-ribosyl)imidazole-4-carboxamido]succinate + ADP + proton + hydrogenphosphate in the cytosol. phosphoribosylaminoimidazolesuccinocarboxamide synthase (EC 6.3.2.6), encoded by 743710.3.3183_10.peg. MetaNetX MNXR103158.
- ATP + Formate + N1-(5-Phospho-D-ribosyl)glycinamide -> ADP + N2-Formyl-N1-(5-phospho-D-ribosyl)glycinamide + proton + hydrogenphosphate in the cytosol. GAR transformylase-T (EC 2.1.2.-), encoded by g.3133.peg.2839. MetaNetX MNXR2552.

Genes: 743710.3.peg.3182, 743710.3.3190_12.peg, 743710.3.3180_22.peg, 743710.3.3181_9.peg, 743710.3.2977_4.peg, 743710.3.3189_3.peg, g.3133.peg.2839, 743710.3.3187.peg, 743710.3.3191.peg, 743710.3.3188_8.peg, 743710.3.3183_10.peg, 743710.3.3184_7.peg, 743710.3.3185_6.peg, 743710.3.3186_5.peg